Metabolic pathways - Phocoenobacter atlanticus (part 3 of 5)
KEGG pathway patl01100
Organism: Phocoenobacter atlanticus (Prokaryotes > Bacteria > other Gammaproteobacteria > Phocoenobacter)
The steps and any description are KEGG's general ones. This genome's genes are matched to them by orthology.

## Lysine biosynthesis, succinyl-DAP pathway, aspartate => lysine (module M00016, partly present)
Step 5: 2,3,4,5-Tetrahydrodipicolinate <=> N-Succinyl-2-L-amino-6-oxoheptanedioate. Succinyl-CoA + 2,3,4,5-Tetrahydrodipicolinate + H2O <=> CoA + N-Succinyl-2-L-amino-6-oxoheptanedioate (R04365, EC 2.3.1.117). Catalysed by 2,3,4,5-tetrahydropyridine-2,6-dicarboxylate N-succinyltransferase: dapD (KGI96_10145).
Step 6: N-Succinyl-2-L-amino-6-oxoheptanedioate <=> N-Succinyl-LL-2,6-diaminoheptanedioate. Reaction R04475. No gene is listed for this step.
Step 7: N-Succinyl-LL-2,6-diaminoheptanedioate <=> LL-2,6-Diaminoheptanedioate. N-Succinyl-LL-2,6-diaminoheptanedioate + H2O <=> Succinate + LL-2,6-Diaminoheptanedioate (R02734, EC 3.5.1.18). Catalysed by succinyl-diaminopimelate desuccinylase: dapE (KGI96_00445).
Step 8: LL-2,6-Diaminoheptanedioate <=> meso-2,6-Diaminoheptanedioate (R02735, EC 5.1.1.7). Catalysed by diaminopimelate epimerase: dapF (KGI96_08185).
Step 9: meso-2,6-Diaminoheptanedioate <=> L-Lysine. meso-2,6-Diaminoheptanedioate <=> L-Lysine + CO2 (R00451, EC 4.1.1.20). Catalysed by diaminopimelate decarboxylase: lysA (KGI96_07130).

## Heme biosynthesis, plants and bacteria, glutamate => heme (module M00121, partly present)
Step 1: L-Glutamate <=> L-Glutamyl-tRNA(Glu). tRNA(Glu) + L-Glutamate + ATP <=> L-Glutamyl-tRNA(Glu) + Diphosphate + AMP (R05578, EC 6.1.1.17). Catalysed by glutamyl-tRNA synthetase: gltX (KGI96_04345).
Step 2: L-Glutamyl-tRNA(Glu) <=> (S)-4-Amino-5-oxopentanoate. L-Glutamyl-tRNA(Glu) + NADPH + H+ <=> (S)-4-Amino-5-oxopentanoate + tRNA(Glu) + NADP+ (R04109, EC 1.2.1.70). Catalysed by glutamyl-tRNA reductase: KGI96_00980.
Step 3: (S)-4-Amino-5-oxopentanoate <=> 5-Aminolevulinate. 5-Aminolevulinate <=> (S)-4-Amino-5-oxopentanoate (R02272, EC 5.4.3.8). Catalysed by glutamate-1-semialdehyde 2,1-aminomutase: hemL (KGI96_10485).
Step 4: 5-Aminolevulinate <=> Porphobilinogen. Reaction R00036. No gene is listed for this step.
Step 5: Porphobilinogen <=> Hydroxymethylbilane. 4 Porphobilinogen + H2O <=> Hydroxymethylbilane + 4 Ammonia (R00084, EC 2.5.1.61). Catalysed by hydroxymethylbilane synthase: hemC (KGI96_05985).
Step 6: Hydroxymethylbilane <=> Uroporphyrinogen III. Hydroxymethylbilane <=> Uroporphyrinogen III + H2O (R03165, EC 4.2.1.75). Catalysed by uroporphyrinogen-III synthase: KGI96_05980.
Step 7: Uroporphyrinogen III <=> Coproporphyrinogen III. Uroporphyrinogen III <=> Coproporphyrinogen III + 4 CO2 (R03197, EC 4.1.1.37). Catalysed by uroporphyrinogen decarboxylase: hemE (KGI96_03975).
Step 8: Coproporphyrinogen III <=> Protoporphyrinogen IX. Coproporphyrinogen III + 2 S-Adenosyl-L-methionine <=> Protoporphyrinogen IX + 2 CO2 + 2 L-Methionine + 2 5'-Deoxyadenosine (R06895, EC 1.3.98.3). Catalysed by oxygen-independent coproporphyrinogen III oxidase: hemN (KGI96_01780).
Step 9: Protoporphyrinogen IX <=> Protoporphyrin. Protoporphyrinogen IX + 3 Quinone <=> Protoporphyrin + 3 Hydroquinone (R09489, EC 1.3.5.3). Catalysed by menaquinone-dependent protoporphyrinogen oxidase: hemG (KGI96_08425).
Step 10: Protoporphyrin <=> Heme. Protoporphyrin + Fe2+ <=> Heme + 2 H+ (R00310, EC 4.98.1.1). Catalysed by protoporphyrin/coproporphyrin ferrochelatase: hemH (KGI96_09510).

## Menaquinone biosynthesis, chorismate (+ polyprenyl-PP) => menaquinol (module M00116, partly present)
Step 1: Chorismate <=> Isochorismate. Reaction R01717. No gene is listed for this step.
Step 2: Isochorismate <=> 2-Succinyl-5-enolpyruvyl-6-hydroxy-3-cyclohexene-1-carboxylate. Isochorismate + 2-Oxoglutarate <=> 2-Succinyl-5-enolpyruvyl-6-hydroxy-3-cyclohexene-1-carboxylate + CO2 (R08165, EC 2.2.1.9). Catalysed by 2-succinyl-5-enolpyruvyl-6-hydroxy-3-cyclohexene-1-carboxylate synthase: KGI96_09135.
Step 3: 2-Succinyl-5-enolpyruvyl-6-hydroxy-3-cyclohexene-1-carboxylate <=> (1R,6R)-6-Hydroxy-2-succinylcyclohexa-2,4-diene-1-carboxylate. 2-Succinyl-5-enolpyruvyl-6-hydroxy-3-cyclohexene-1-carboxylate <=> (1R,6R)-6-Hydroxy-2-succinylcyclohexa-2,4-diene-1-carboxylate + Pyruvate (R08166, EC 4.2.99.20). Catalysed by 2-succinyl-6-hydroxy-2,4-cyclohexadiene-1-carboxylate synthase: menH (KGI96_09140).
Step 4: (1R,6R)-6-Hydroxy-2-succinylcyclohexa-2,4-diene-1-carboxylate <=> 2-Succinylbenzoate. 2-Succinylbenzoate + H2O <=> (1R,6R)-6-Hydroxy-2-succinylcyclohexa-2,4-diene-1-carboxylate (R04031, EC 4.2.1.113). Catalysed by o-succinylbenzoate synthase: menC (KGI96_02585).
Step 5: 2-Succinylbenzoate <=> 2-Succinylbenzoyl-CoA. ATP + 2-Succinylbenzoate + CoA <=> AMP + Diphosphate + 2-Succinylbenzoyl-CoA (R04030, EC 6.2.1.26). Catalysed by o-succinylbenzoate---CoA ligase: menE (KGI96_04755).
Step 6: 2-Succinylbenzoyl-CoA <=> 1,4-Dihydroxy-2-naphthoyl-CoA. 2-Succinylbenzoyl-CoA <=> 1,4-Dihydroxy-2-naphthoyl-CoA + H2O (R07263, EC 4.1.3.36). Catalysed by naphthoate synthase: menB (KGI96_10210).
Step 7: 1,4-Dihydroxy-2-naphthoyl-CoA <=> 1,4-Dihydroxy-2-naphthoate. 1,4-Dihydroxy-2-naphthoyl-CoA + H2O <=> 1,4-Dihydroxy-2-naphthoate + CoA (R07262, EC 3.1.2.28). Catalysed by 1,4-dihydroxy-2-naphthoyl-CoA hydrolase: KGI96_09440.
Step 8: 1,4-Dihydroxy-2-naphthoate + all-trans-Polyprenyl diphosphate <=> Demethylmenaquinol. all-trans-Polyprenyl diphosphate + 1,4-Dihydroxy-2-naphthoate <=> Demethylmenaquinol + Diphosphate + CO2 (R10757, EC 2.5.1.74). Catalysed by 1,4-dihydroxy-2-naphthoate polyprenyltransferase: KGI96_07995.
Step 9: Demethylmenaquinol <=> Menaquinol. Demethylmenaquinol + S-Adenosyl-L-methionine <=> Menaquinol + S-Adenosyl-L-homocysteine (R09736, EC 2.1.1.163). Catalysed by demethylmenaquinone methyltransferase / 2-methoxy-6-polyprenyl-1,4-benzoquinol methylase: ubiE.

## Pimeloyl-ACP biosynthesis, BioC-BioH pathway, malonyl-ACP => pimeloyl-ACP (module M00572, partly present)
Step 1: Malonyl-[acyl-carrier protein] <=> Malonyl-[acp] methyl ester. Reaction R09543. No gene is listed for this step.
Step 2: Malonyl-[acp] methyl ester <=> 3-Ketoglutaryl-[acp] methyl ester. Malonyl-[acp] methyl ester + Malonyl-[acyl-carrier protein] <=> 3-Ketoglutaryl-[acp] methyl ester + CO2 + Acyl-carrier protein (R10115, EC 2.3.1.41). Catalysed by 3-oxoacyl-[acyl-carrier-protein] synthase I: fabB.
Step 3: 3-Ketoglutaryl-[acp] methyl ester <=> 3-Hydroxyglutaryl-[acp] methyl ester. 3-Ketoglutaryl-[acp] methyl ester + NADPH + H+ <=> 3-Hydroxyglutaryl-[acp] methyl ester + NADP+ (R10116, EC 1.1.1.100). Catalysed by 3-oxoacyl-[acyl-carrier protein] reductase: fabG.
Step 4: 3-Hydroxyglutaryl-[acp] methyl ester <=> Enoylglutaryl-[acp] methyl ester. 3-Hydroxyglutaryl-[acp] methyl ester <=> Enoylglutaryl-[acp] methyl ester + H2O (R10117, EC 4.2.1.59). Catalysed by 3-hydroxyacyl-[acyl-carrier-protein] dehydratase: fabZ.
Step 5: Enoylglutaryl-[acp] methyl ester <=> Glutaryl-[acp] methyl ester. Enoylglutaryl-[acp] methyl ester + NADPH + H+ <=> Glutaryl-[acp] methyl ester + NADP+ (R10118, EC 1.3.1.10). Catalysed by enoyl-[acyl-carrier protein] reductase I: KGI96_07040.
Step 6: Glutaryl-[acp] methyl ester <=> 3-Ketopimeloyl-[acp] methyl ester. Glutaryl-[acp] methyl ester + Malonyl-[acyl-carrier protein] <=> 3-Ketopimeloyl-[acp] methyl ester + CO2 + Acyl-carrier protein (R10119, EC 2.3.1.41). Catalysed by 3-oxoacyl-[acyl-carrier-protein] synthase I: fabB.
Step 7: 3-Ketopimeloyl-[acp] methyl ester <=> 3-Hydroxypimeloyl-[acp] methyl ester. 3-Ketopimeloyl-[acp] methyl ester + NADPH + H+ <=> 3-Hydroxypimeloyl-[acp] methyl ester + NADP+ (R10120, EC 1.1.1.100). Catalysed by 3-oxoacyl-[acyl-carrier protein] reductase: fabG.
Step 8: 3-Hydroxypimeloyl-[acp] methyl ester <=> Enoylpimeloyl-[acp] methyl ester. 3-Hydroxypimeloyl-[acp] methyl ester <=> Enoylpimeloyl-[acp] methyl ester + H2O (R10121, EC 4.2.1.59). Catalysed by 3-hydroxyacyl-[acyl-carrier-protein] dehydratase: fabZ.
Step 9: Enoylpimeloyl-[acp] methyl ester <=> Pimeloyl-[acyl-carrier protein] methyl ester. Enoylpimeloyl-[acp] methyl ester + NADPH + H+ <=> Pimeloyl-[acyl-carrier protein] methyl ester + NADP+ (R10122, EC 1.3.1.10). Catalysed by enoyl-[acyl-carrier protein] reductase I: KGI96_07040.
Step 10: Pimeloyl-[acyl-carrier protein] methyl ester <=> Pimeloyl-[acyl-carrier protein]. Reaction R09725. No gene is listed for this step.

## C5 isoprenoid biosynthesis, non-mevalonate pathway (module M00096, partly present)
Step 1: D-Glyceraldehyde 3-phosphate + Pyruvate <=> 1-Deoxy-D-xylulose 5-phosphate. Pyruvate + D-Glyceraldehyde 3-phosphate <=> 1-Deoxy-D-xylulose 5-phosphate + CO2 (R05636, EC 2.2.1.7). Catalysed by 1-deoxy-D-xylulose-5-phosphate synthase: dxs (KGI96_09355).
Step 2: 1-Deoxy-D-xylulose 5-phosphate <=> 2-C-Methyl-D-erythritol 4-phosphate. 2-C-Methyl-D-erythritol 4-phosphate + NADP+ <=> 1-Deoxy-D-xylulose 5-phosphate + NADPH + H+ (R05688, EC 1.1.1.267). Catalysed by 1-deoxy-D-xylulose-5-phosphate reductoisomerase: ispC (KGI96_05225).
Step 3: 2-C-Methyl-D-erythritol 4-phosphate <=> 4-(Cytidine 5'-diphospho)-2-C-methyl-D-erythritol. 2-C-Methyl-D-erythritol 4-phosphate + CTP <=> 4-(Cytidine 5'-diphospho)-2-C-methyl-D-erythritol + Diphosphate (R05633, EC 2.7.7.60). Catalysed by 2-C-methyl-D-erythritol 4-phosphate cytidylyltransferase: ispD (KGI96_06640).
Step 4: 4-(Cytidine 5'-diphospho)-2-C-methyl-D-erythritol <=> 2-Phospho-4-(cytidine 5'-diphospho)-2-C-methyl-D-erythritol. Reaction R05634. No gene is listed for this step.
Step 5: 2-Phospho-4-(cytidine 5'-diphospho)-2-C-methyl-D-erythritol <=> 2-C-Methyl-D-erythritol 2,4-cyclodiphosphate. 2-Phospho-4-(cytidine 5'-diphospho)-2-C-methyl-D-erythritol <=> 2-C-Methyl-D-erythritol 2,4-cyclodiphosphate + CMP (R05637, EC 4.6.1.12). Catalysed by 2-C-methyl-D-erythritol 2,4-cyclodiphosphate synthase: ispF (KGI96_06635).
Step 6: 2-C-Methyl-D-erythritol 2,4-cyclodiphosphate <=> 1-Hydroxy-2-methyl-2-butenyl 4-diphosphate. 2-C-Methyl-D-erythritol 2,4-cyclodiphosphate + 2 Reduced ferredoxin <=> 1-Hydroxy-2-methyl-2-butenyl 4-diphosphate + H2O + 2 Oxidized ferredoxin (R08689, EC 1.17.7.1). Catalysed by (E)-4-hydroxy-3-methylbut-2-enyl-diphosphate synthase: ispG (KGI96_05995). Alternatively: 1-Hydroxy-2-methyl-2-butenyl 4-diphosphate + H2O + Oxidized flavodoxin <=> 2-C-Methyl-D-erythritol 2,4-cyclodiphosphate + Reduced flavodoxin (R10859, EC 1.17.7.3). Catalysed by (E)-4-hydroxy-3-methylbut-2-enyl-diphosphate synthase: ispG.
Step 7: 1-Hydroxy-2-methyl-2-butenyl 4-diphosphate <=> Isopentenyl diphosphate. 1-Hydroxy-2-methyl-2-butenyl 4-diphosphate + 2 Reduced ferredoxin + 2 H+ <=> Isopentenyl diphosphate + 2 Oxidized ferredoxin + H2O (R05884, EC 1.17.7.4). Catalysed by 4-hydroxy-3-methylbut-2-en-1-yl diphosphate reductase: ispH (KGI96_07555).
Step 8: Isopentenyl diphosphate <=> Dimethylallyl diphosphate. Reaction R01123. No gene is listed for this step.

## Formaldehyde assimilation, serine pathway (module M00346, partly present)
Step 1: Glycine <=> L-Serine. 5,10-Methylenetetrahydrofolate + Glycine + H2O <=> Tetrahydrofolate + L-Serine (R00945, EC 2.1.2.1). Catalysed by glycine hydroxymethyltransferase: KGI96_00940.
Step 2: L-Serine <=> Hydroxypyruvate. Reaction R00588. No gene is listed for this step.
Step 3: Hydroxypyruvate <=> D-Glycerate. D-Glycerate + NAD+ <=> Hydroxypyruvate + NADH + H+ (R01388, EC 1.1.1.29). Catalysed by glycerate dehydrogenase: KGI96_11015.
Step 4: D-Glycerate <=> 2-Phospho-D-glycerate. Reaction R08572. No gene is listed for this step.
Step 5: 2-Phospho-D-glycerate <=> Phosphoenolpyruvate. Reaction R00658 (eno), as in step 2 of module M00003.
Step 6: Phosphoenolpyruvate <=> Oxaloacetate. Reaction R00345 (ppc), as in step 1 of module M00168.
Step 7: Oxaloacetate <=> (S)-Malate. Reaction R00342 (mdh), as in step 2 of module M00168.
Step 8: (S)-Malate <=> L-Malyl-CoA. Reaction R01256. No gene is listed for this step.
Step 9: L-Malyl-CoA <=> Glyoxylate. Reaction R00473. No gene is listed for this step.
Step 10: Glyoxylate <=> Glycine. Reaction R00588. No gene is listed for this step.

## Adenine ribonucleotide degradation, AMP => Urate (module M00958, partly present)
Step 1: AMP <=> IMP. Reaction R00181. No gene is listed for this step.
Step 2: IMP <=> Inosine. IMP + H2O <=> Inosine + Orthophosphate (R01126, EC 3.1.3.5). Catalysed by 5'/3'-nucleotidase: surE (KGI96_07695); 5'-nucleotidase / UDP-sugar diphosphatase: KGI96_06690.
Step 3: From the substrate of step 1: AMP <=> Adenosine. AMP + H2O <=> Adenosine + Orthophosphate (R00183, EC 3.1.3.5). Catalysed by 5'/3'-nucleotidase: surE; 5'-nucleotidase / UDP-sugar diphosphatase: KGI96_06690.
Step 4: Adenosine <=> Inosine. Adenosine + H2O <=> Inosine + Ammonia (R01560, EC 3.5.4.4). Catalysed by purine-nucleoside/S-methyl-5'-thioadenosine phosphorylase / adenosine deaminase: pgeF (KGI96_05425).
Step 5: Inosine <=> Hypoxanthine. Inosine + Orthophosphate <=> Hypoxanthine + alpha-D-Ribose 1-phosphate (R01863, EC 2.4.2.1). Catalysed by purine-nucleoside phosphorylase: deoD (KGI96_05300); purine-nucleoside/S-methyl-5'-thioadenosine phosphorylase / adenosine deaminase: pgeF.
Step 6: Hypoxanthine <=> Xanthine. Reaction R01768 or R01769. No gene is listed for this step.
Step 7: Xanthine <=> Urate. Reaction R02103 or R02107. No gene is listed for this step.

## Phenylalanine biosynthesis, chorismate => phenylpyruvate => phenylalanine (module M00024, partly present)
Step 1: Chorismate <=> Prephenate (R01715, EC 5.4.99.5). Catalysed by chorismate mutase / prephenate dehydratase: KGI96_05245; chorismate mutase / prephenate dehydrogenase: tyrA (KGI96_00075).
Step 2: Prephenate <=> Phenylpyruvate. Prephenate <=> Phenylpyruvate + H2O + CO2 (R01373, EC 4.2.1.51). Catalysed by chorismate mutase / prephenate dehydratase: KGI96_05245.
Step 3: Phenylpyruvate <=> L-Phenylalanine. L-Phenylalanine + 2-Oxoglutarate <=> Phenylpyruvate + L-Glutamate (R00694, EC 2.6.1.1). Catalysed by aspartate aminotransferase: KGI96_04190.

## Tyrosine biosynthesis, chorismate => HPP => tyrosine (module M00025, partly present)
Step 1: Chorismate <=> Prephenate. Reaction R01715 (KGI96_05245, tyrA), as in step 1 of module M00024.
Step 2: Prephenate <=> 3-(4-Hydroxyphenyl)pyruvate. Prephenate + NAD+ <=> 3-(4-Hydroxyphenyl)pyruvate + CO2 + NADH + H+ (R01728, EC 1.3.1.12). Catalysed by chorismate mutase / prephenate dehydrogenase: tyrA.
Step 3: 3-(4-Hydroxyphenyl)pyruvate <=> L-Tyrosine. L-Tyrosine + 2-Oxoglutarate <=> 3-(4-Hydroxyphenyl)pyruvate + L-Glutamate (R00734, EC 2.6.1.1). Catalysed by aspartate aminotransferase: KGI96_04190.

## C1-unit interconversion, prokaryotes (module M00140, partly present)
Step 1: Tetrahydrofolate <=> 5,10-Methylenetetrahydrofolate. Reaction R00945 (KGI96_00940), as in step 1 of module M00346.
Step 2: 5,10-Methylenetetrahydrofolate <=> 5,10-Methenyltetrahydrofolate. 5,10-Methylenetetrahydrofolate + NADP+ <=> 5,10-Methenyltetrahydrofolate + NADPH (R01220, EC 1.5.1.5). Catalysed by methylenetetrahydrofolate dehydrogenase (NADP+) / methenyltetrahydrofolate cyclohydrolase: folD (KGI96_06305).
Step 3: 5,10-Methenyltetrahydrofolate <=> 10-Formyltetrahydrofolate. 5,10-Methenyltetrahydrofolate + H2O <=> 10-Formyltetrahydrofolate + H+ (R01655, EC 3.5.4.9). Catalysed by methylenetetrahydrofolate dehydrogenase (NADP+) / methenyltetrahydrofolate cyclohydrolase: folD.
Step 4: 10-Formyltetrahydrofolate <=> Tetrahydrofolate. Reaction R00943. No gene is listed for this step.

## Isoleucine biosynthesis, pyruvate => 2-oxobutanoate (module M00535, partly present)
Step 1: Pyruvate <=> (R)-2-Methylmalate. Reaction R07399. No gene is listed for this step.
Step 2: (R)-2-Methylmalate <=> 2-Methylmaleate. (R)-2-Methylmalate <=> 2-Methylmaleate + H2O (R03896, EC 4.2.1.35). Catalysed by 3-isopropylmalate/(R)-2-methylmalate dehydratase large subunit: leuC; 3-isopropylmalate/(R)-2-methylmalate dehydratase small subunit: leuD.
Step 3: 2-Methylmaleate <=> D-erythro-3-Methylmalate. 2-Methylmaleate + H2O <=> D-erythro-3-Methylmalate (R03898, EC 4.2.1.35). Catalysed by 3-isopropylmalate/(R)-2-methylmalate dehydratase large subunit: leuC; 3-isopropylmalate/(R)-2-methylmalate dehydratase small subunit: leuD.
Step 4: D-erythro-3-Methylmalate <=> 2-Oxobutanoate. 2-Oxobutanoate + CO2 + NADH + H+ <=> D-erythro-3-Methylmalate + NAD+ (R00994, EC 1.1.1.85). Catalysed by 3-isopropylmalate dehydrogenase: leuB.

## C10-C20 isoprenoid biosynthesis, bacteria (module M00364, partly present)
Step 1: Dimethylallyl diphosphate + Isopentenyl diphosphate <=> Geranyl diphosphate. Dimethylallyl diphosphate + Isopentenyl diphosphate <=> Diphosphate + Geranyl diphosphate (R01658, EC 2.5.1.1). Catalysed by farnesyl diphosphate synthase: ispA (KGI96_03330).
Step 2: Geranyl diphosphate + Isopentenyl diphosphate <=> trans,trans-Farnesyl diphosphate. Geranyl diphosphate + Isopentenyl diphosphate <=> Diphosphate + trans,trans-Farnesyl diphosphate (R02003, EC 2.5.1.10). Catalysed by farnesyl diphosphate synthase: ispA.
Step 3: trans,trans-Farnesyl diphosphate + Isopentenyl diphosphate <=> Geranylgeranyl diphosphate. Reaction R02061. No gene is listed for this step.

## Methionine degradation (module M00035, partly present)
Step 1: L-Methionine <=> S-Adenosyl-L-methionine. Orthophosphate + Diphosphate + S-Adenosyl-L-methionine <=> ATP + L-Methionine + H2O (R00177, EC 2.5.1.6). Catalysed by S-adenosylmethionine synthetase: metK (KGI96_02070).
Step 2: S-Adenosyl-L-methionine <=> S-Adenosyl-L-homocysteine. S-Adenosyl-L-methionine + DNA cytosine <=> S-Adenosyl-L-homocysteine + 5-Methylcytosine in DNA (R04858, EC 2.1.1.37). Catalysed by DNA (cytosine-5)-methyltransferase 1: KGI96_04560.
Step 3: S-Adenosyl-L-homocysteine <=> L-Homocysteine. Reaction R00192. No gene is listed for this step.
Step 4: L-Serine + L-Homocysteine <=> L-Cystathionine. Reaction R01290. No gene is listed for this step.

## Proline biosynthesis, glutamate => proline (module M00015, partly present)
Step 1: L-Glutamate <=> L-Glutamyl 5-phosphate. ATP + L-Glutamate <=> ADP + L-Glutamyl 5-phosphate (R00239, EC 2.7.2.11). Catalysed by glutamate 5-kinase: proB (KGI96_00945).
Step 2: L-Glutamyl 5-phosphate <=> L-Glutamate 5-semialdehyde. Reaction R03313. No gene is listed for this step.
Step 3: L-Glutamate 5-semialdehyde <=> (S)-1-Pyrroline-5-carboxylate. L-Glutamate 5-semialdehyde <=> (S)-1-Pyrroline-5-carboxylate + H2O (R03314). Non-enzymatic.
Step 4: (S)-1-Pyrroline-5-carboxylate <=> L-Proline. L-Proline + NADP+ <=> (S)-1-Pyrroline-5-carboxylate + NADPH + H+ (R01251, EC 1.5.1.2). Catalysed by pyrroline-5-carboxylate reductase: KGI96_05720.

## Guanine ribonucleotide degradation, GMP => Urate (module M00959, partly present)
Step 1: GMP <=> Guanosine. GMP + H2O <=> Guanosine + Orthophosphate (R01227, EC 3.1.3.5). Catalysed by 5'/3'-nucleotidase: surE; 5'-nucleotidase / UDP-sugar diphosphatase: KGI96_06690.
Step 2: Guanosine <=> Guanine. Guanosine + Orthophosphate <=> Guanine + alpha-D-Ribose 1-phosphate (R02147, EC 2.4.2.1). Catalysed by purine-nucleoside phosphorylase: deoD; purine-nucleoside/S-methyl-5'-thioadenosine phosphorylase / adenosine deaminase: pgeF.
Step 3: Guanine <=> Xanthine. Reaction R01676. No gene is listed for this step.
Step 4: Xanthine <=> Urate. Reaction R02103 or R02107. No gene is listed for this step.

## GDP-DDmanHep biosynthesis, sedoheptulose-7P => GDP-DDmanHep (module M01028, partly present)
Step 1: Sedoheptulose 7-phosphate <=> D-glycero-alpha-D-manno-Heptose 7-phosphate (R09769, EC 5.3.1.28). Catalysed by D-sedoheptulose 7-phosphate isomerase: lpcA.
Step 2: D-glycero-alpha-D-manno-Heptose 7-phosphate <=> D-glycero-alpha-D-manno-Heptose 1,7-bisphosphate. Reaction R09770. No gene is listed for this step.
Step 3: D-glycero-alpha-D-manno-Heptose 1,7-bisphosphate <=> D-glycero-alpha-D-manno-Heptose 1-phosphate. D-glycero-alpha-D-manno-Heptose 1,7-bisphosphate + H2O <=> D-glycero-alpha-D-manno-Heptose 1-phosphate + Orthophosphate (R09771, EC 3.1.3.83). Catalysed by D-glycero-D-manno-heptose 1,7-bisphosphate phosphatase: gmhB, KGI96_09225.
Step 4: D-glycero-alpha-D-manno-Heptose 1-phosphate <=> GDP-D-glycero-alpha-D-manno-heptose. Reaction R09772. No gene is listed for this step.

## GDP-Man biosynthesis, Fru-6P => GDP-Man (module M01000, partly present)
Step 1: D-Fructose 6-phosphate <=> D-Mannose 6-phosphate. D-Mannose 6-phosphate <=> D-Fructose 6-phosphate (R00772, EC 5.3.1.8). Catalysed by mannose-6-phosphate isomerase: manA (KGI96_08230).
Step 2: D-Mannose 6-phosphate <=> D-Mannose 1-phosphate (R01818, EC 5.4.2.8). Catalysed by phosphomannomutase: KGI96_04045.
Step 3: D-Mannose 1-phosphate <=> GDP-mannose. Reaction R00885. No gene is listed for this step.

## Further reactions
- 3-Oxopropanoate <=> 3-Hydroxypropanoate. 3-Hydroxypropanoate + NADP+ <=> 3-Oxopropanoate + NADPH + H+ (R09289, EC 1.1.1.-). Catalysed by 3-hydroxy acid dehydrogenase / malonic semialdehyde reductase: KGI96_06670.
- 2-Hydroxymuconate <=> gamma-Oxalocrotonate (R03966, EC 5.3.2.6). Catalysed by 4-oxalocrotonate tautomerase: KGI96_05545.
- 2-Hydroxy-5-methyl-cis,cis-muconate <=> 2-Oxo-5-methyl-cis-muconate (R05389, EC 5.3.2.6). Catalysed by 4-oxalocrotonate tautomerase: KGI96_05545.
- 2-Oxoglutarate <=> L-Glutamate. L-Glutamate + NADP+ + H2O <=> 2-Oxoglutarate + Ammonia + NADPH + H+ (R00248, EC 1.4.1.13). Catalysed by glutamate synthase (NADPH) small chain: KGI96_08805.
- D-Erythrose 4-phosphate + Glycerone phosphate <=> Sedoheptulose 1,7-bisphosphate. Sedoheptulose 1,7-bisphosphate <=> Glycerone phosphate + D-Erythrose 4-phosphate (R01829, EC 4.1.2.13). Catalysed by fructose-bisphosphate aldolase, class II: fbaA.
- 5'-Methylthioadenosine <=> 5-Methylthio-D-ribose. 5'-Methylthioadenosine + H2O <=> Adenine + 5-Methylthio-D-ribose (R01401, EC 3.2.2.9). Catalysed by adenosylhomocysteine nucleosidase: mtnN (KGI96_08650).
- 5'-Methylthioadenosine <=> S-Methyl-5-thio-D-ribose 1-phosphate. 5'-Methylthioadenosine + Orthophosphate <=> Adenine + S-Methyl-5-thio-D-ribose 1-phosphate (R01402, EC 2.4.2.28). Catalysed by purine-nucleoside/S-methyl-5'-thioadenosine phosphorylase / adenosine deaminase: pgeF.
- Uroporphyrinogen III <=> Precorrin 2. 2 S-Adenosyl-L-methionine + Uroporphyrinogen III <=> 2 S-Adenosyl-L-homocysteine + Precorrin 2 (R03194, EC 2.1.1.107). Catalysed by uroporphyrin-III C-methyltransferase: KGI96_05975.
- trans-Anhydromevalonate 5-phosphate <=> Isopentenyl phosphate. trans-Anhydromevalonate 5-phosphate <=> Isopentenyl phosphate + CO2 (R12895, EC 4.1.1.126). Catalysed by flavin prenyltransferase: KGI96_10950.
- 2-Phosphoglycolate <=> Glycolate. 2-Phosphoglycolate + H2O <=> Glycolate + Orthophosphate (R01334, EC 3.1.3.18). Catalysed by phosphoglycolate phosphatase: KGI96_01090.
- Glycine <=> Ammonia. Glycine + Tetrahydrofolate + NAD+ <=> 5,10-Methylenetetrahydrofolate + Ammonia + CO2 + NADH + H+ (R01221, EC 1.4.1.27). Catalysed by dihydrolipoyl dehydrogenase: lpdA.
- Uridine <=> alpha-D-Ribose 1-phosphate. Uridine + Orthophosphate <=> Uracil + alpha-D-Ribose 1-phosphate (R01876, EC 2.4.2.3). Catalysed by uridine phosphorylase: udp (KGI96_10475).
- D-Ribulose 1-phosphate <=> Glycerone phosphate. D-Ribulose 1-phosphate <=> Glycerone phosphate + Glycolaldehyde (R12696, EC 4.1.2.17). Catalysed by L-fuculose-phosphate aldolase: fucA (KGI96_09190).
- Riboflavin <=> FMN. ATP + Riboflavin <=> ADP + FMN (R00549, EC 2.7.1.26). Catalysed by riboflavin kinase / FMN adenylyltransferase: ribF (KGI96_00895).
- FMN <=> FAD. ATP + FMN <=> Diphosphate + FAD (R00161, EC 2.7.7.2). Catalysed by riboflavin kinase / FMN adenylyltransferase: ribF.
- Sulfur-carrier protein <=> Adenylyl-[sulfur-carrier protein]. Sulfur-carrier protein + ATP <=> Adenylyl-[sulfur-carrier protein] + Diphosphate (R07459, EC 2.7.7.73). Catalysed by sulfur carrier protein ThiS adenylyltransferase: KGI96_02630.
- Adenylyl-[sulfur-carrier protein] <=> Thiocarboxy-[sulfur-carrier protein]. [Enzyme]-S-sulfanylcysteine + Adenylyl-[sulfur-carrier protein] + Reduced acceptor <=> AMP + Thiocarboxy-[sulfur-carrier protein] + [Enzyme]-cysteine + Acceptor (R07461, EC 2.8.1.4). Catalysed by tRNA uracil 4-sulfurtransferase: thiI (KGI96_00670).
- Thiamin monophosphate <=> Thiamin diphosphate. ATP + Thiamin monophosphate <=> ADP + Thiamin diphosphate (R00617, EC 2.7.4.16). Catalysed by thiamine-monophosphate kinase: thiL (KGI96_08055).
- D-Xylulose <=> D-Xylulose 5-phosphate. ATP + D-Xylulose <=> ADP + D-Xylulose 5-phosphate (R01639, EC 2.7.1.17). Catalysed by xylulokinase: xylB (KGI96_10730).
- L-Cystathionine <=> L-Homocysteine. L-Cystathionine + H2O <=> L-Homocysteine + Ammonia + Pyruvate (R01286, EC 4.4.1.13). Catalysed by cysteine-S-conjugate beta-lyase: KGI96_10650; cysteine-S-conjugate beta-lyase: KGI96_10705.
- Coproporphyrin III <=> Fe-coproporphyrin III. Fe-coproporphyrin III + 2 H+ <=> Coproporphyrin III + Fe2+ (R11329, EC 4.99.1.9). Catalysed by protoporphyrin/coproporphyrin ferrochelatase: hemH.
- Nicotinate D-ribonucleotide <=> Deamino-NAD+. ATP + Nicotinate D-ribonucleotide <=> Diphosphate + Deamino-NAD+ (R03005, EC 2.7.7.1). Catalysed by HTH-type transcriptional regulator, transcriptional repressor of NAD biosynthesis genes: nadR (KGI96_06630).
- Deamino-NAD+ <=> NAD+. ATP + Deamino-NAD+ + Ammonia <=> AMP + Diphosphate + NAD+ (R00189, EC 6.3.1.5). Catalysed by NAD+ synthase: nadE (KGI96_03420).
- (Z)-But-2-ene-1,2,3-tricarboxylate <=> (2S,3R)-3-Hydroxybutane-1,2,3-tricarboxylate. (2S,3R)-3-Hydroxybutane-1,2,3-tricarboxylate <=> (Z)-But-2-ene-1,2,3-tricarboxylate + H2O (R04425, EC 4.2.1.99). Catalysed by aconitate hydratase 2 / 2-methylisocitrate dehydratase: acnB.
- L-Leucine <=> 4-Methyl-2-oxopentanoate. L-Leucine + 2-Oxoglutarate <=> 4-Methyl-2-oxopentanoate + L-Glutamate (R01090, EC 2.6.1.42). Catalysed by branched-chain amino acid aminotransferase: KGI96_03110.
- Oxaloacetate <=> L-Aspartate. L-Aspartate + 2-Oxoglutarate <=> Oxaloacetate + L-Glutamate (R00355, EC 2.6.1.1). Catalysed by aspartate aminotransferase: KGI96_04190.
- Anthraniloyl-CoA <=> 2-Methylquinolin-4-ol. Anthraniloyl-CoA + 2 Malonyl-CoA <=> 2-Methylquinolin-4-ol + 3 CO2 + 3 CoA (R12049, EC 2.3.1.-). Catalysed by acyl carrier protein: acpP (KGI96_10265).
- L-Gulonate <=> L-Gulono-1,4-lactone. L-Gulono-1,4-lactone + H2O <=> L-Gulonate (R02933, EC 3.1.1.17). Catalysed by gluconolactonase: KGI96_10550.
- 2-Oxo-3-hydroxy-4-phosphobutanoate <=> O-Phospho-4-hydroxy-L-threonine. O-Phospho-4-hydroxy-L-threonine + 2-Oxoglutarate <=> 2-Oxo-3-hydroxy-4-phosphobutanoate + L-Glutamate (R05085, EC 2.6.1.52). Catalysed by phosphoserine aminotransferase: serC.
- Thiamin monophosphate <=> Thiamine. Thiamin monophosphate + H2O <=> Thiamine + Orthophosphate (R02135, EC 3.1.3.100). Catalysed by ribosome biogenesis GTPase / thiamine phosphate phosphatase: rsgA (KGI96_08885).
- (S)-Dihydroorotate <=> Orotate. (S)-Dihydroorotate + Quinone <=> Orotate + Hydroquinone (R01868, EC 1.3.5.2). Catalysed by dihydroorotate dehydrogenase: KGI96_09405.
- Orotidine 5'-phosphate <=> UMP. Orotidine 5'-phosphate <=> UMP + CO2 (R00965, EC 4.1.1.23). Catalysed by orotidine-5'-phosphate decarboxylase: pyrF (KGI96_09415).
- L-Threonine <=> 2-Oxobutanoate. L-Threonine <=> 2-Oxobutanoate + Ammonia (R00996, EC 4.3.1.19). Catalysed by threonine dehydratase: ilvA (KGI96_09305).
- S-Adenosyl-L-homocysteine <=> S-Ribosyl-L-homocysteine. S-Adenosyl-L-homocysteine + H2O <=> S-Ribosyl-L-homocysteine + Adenine (R00194, EC 3.2.2.9). Catalysed by adenosylhomocysteine nucleosidase: mtnN.
- N-Acetyl-D-mannosamine <=> N-Acetyl-D-mannosamine 6-phosphate. ATP + N-Acetyl-D-mannosamine <=> ADP + N-Acetyl-D-mannosamine 6-phosphate (R02705, EC 2.7.1.60). Catalysed by N-acylmannosamine kinase: KGI96_02390.
- N-Acetylneuraminate <=> CMP-N-acetylneuraminate. CTP + N-Acetylneuraminate <=> Diphosphate + CMP-N-acetylneuraminate (R01117, EC 2.7.7.43). Catalysed by N-acylneuraminate cytidylyltransferase: KGI96_01015, KGI96_06055.
- Ammonia <=> L-Glutamine. ATP + L-Glutamate + Ammonia <=> ADP + Orthophosphate + L-Glutamine (R00253, EC 6.3.1.2). Catalysed by glutamine synthetase: glnA (KGI96_08800).
- (2R)-3-Sulfolactate <=> 3-Sulfopyruvate. (2R)-3-Sulfolactate + NAD+ <=> 3-Sulfopyruvate + NADH + H+ (R07136, EC 1.1.1.37). Catalysed by malate dehydrogenase: mdh.
- 3-Oxopropanoate <=> Acetyl-CoA. 3-Oxopropanoate + CoA + NAD+ <=> Acetyl-CoA + CO2 + NADH + H+ (R00705, EC 1.2.1.18, 1.2.1.27). Catalysed by malonate-semialdehyde dehydrogenase (acetylating) / methylmalonate-semialdehyde dehydrogenase: KGI96_00640.
- 3-Oxopropanoate <=> Acetyl-CoA. 3-Oxopropanoate + CoA + NADP+ <=> Acetyl-CoA + CO2 + NADPH + H+ (R00706, EC 1.2.1.18). Catalysed by malonate-semialdehyde dehydrogenase (acetylating) / methylmalonate-semialdehyde dehydrogenase: KGI96_00640.
- Reduced FMN <=> FMN. Reduced FMN + NAD+ <=> FMN + NADH + H+ (R05705, EC 1.5.1.36). Catalysed by flavin reductase (NADH): hpaC (KGI96_10160).
- D-Galacturonate <=> D-Tagaturonate (R01983, EC 5.3.1.12). Catalysed by glucuronate isomerase: uxaC.
- L-Serine <=> Pyruvate. L-Serine <=> Pyruvate + Ammonia (R00220, EC 4.3.1.17, 4.3.1.19). Catalysed by L-serine dehydratase: KGI96_04085; threonine dehydratase: ilvA.
- dTDP-glucose <=> dTDP-4-oxo-6-deoxy-D-glucose. dTDP-glucose <=> dTDP-4-oxo-6-deoxy-D-glucose + H2O (R06513, EC 4.2.1.46). Catalysed by dTDP-glucose 4,6-dehydratase: rfbB (KGI96_01010).
- 1D-myo-Inositol 3-phosphate <=> myo-Inositol. 1D-myo-Inositol 3-phosphate + H2O <=> myo-Inositol + Orthophosphate (R01187, EC 3.1.3.25). Catalysed by myo-inositol-1(or 4)-monophosphatase: suhB (KGI96_09350).
- gamma-L-Glutamylputrescine <=> gamma-Glutamyl-gamma-aminobutyraldehyde. gamma-L-Glutamylputrescine + H2O + Oxygen <=> gamma-Glutamyl-gamma-aminobutyraldehyde + Ammonia + Hydrogen peroxide (R07415, EC 1.4.3.-). Catalysed by gamma-glutamylputrescine oxidase: KGI96_09160.
- (S)-Malate <=> Pyruvate + CO2. (S)-Malate + NADP+ <=> Pyruvate + CO2 + NADPH + H+ (R00216, EC 1.1.1.40). Catalysed by malate dehydrogenase (oxaloacetate-decarboxylating)(NADP+): KGI96_07125.
- Dihydrolipoylprotein <=> Lipoylprotein. Dihydrolipoylprotein + NAD+ <=> Lipoylprotein + NADH + H+ (R03815, EC 1.8.1.4). Catalysed by dihydrolipoyl dehydrogenase: lpdA.
- sn-Glycerol 3-phosphate <=> 1-Acyl-sn-glycerol 3-phosphate. sn-Glycerol 3-phosphate + Acyl-CoA <=> 1-Acyl-sn-glycerol 3-phosphate + CoA (R00851, EC 2.3.1.15). Catalysed by glycerol-3-phosphate O-acyltransferase: plsB (KGI96_04020).
- 1-Acyl-sn-glycerol 3-phosphate <=> Phosphatidate. Phosphatidate + CoA <=> 1-Acyl-sn-glycerol 3-phosphate + Acyl-CoA (R02241, EC 2.3.1.51). Catalysed by 1-acyl-sn-glycerol-3-phosphate acyltransferase: KGI96_10665.
- (S)-1-Pyrroline-5-carboxylate <=> L-Proline. L-Proline + NAD+ <=> (S)-1-Pyrroline-5-carboxylate + NADH + H+ (R01248, EC 1.5.1.2). Catalysed by pyrroline-5-carboxylate reductase: KGI96_05720.
- 1,6-Anhydro-N-acetyl-beta-muramate <=> N-Acetylmuramic acid 6-phosphate. ATP + 1,6-Anhydro-N-acetyl-beta-muramate + H2O <=> ADP + N-Acetylmuramic acid 6-phosphate (R12755, EC 2.7.1.170). Catalysed by anhydro-N-acetylmuramic acid kinase: KGI96_04130.
- L-Arogenate <=> L-Phenylalanine. L-Arogenate <=> L-Phenylalanine + H2O + CO2 (R00691, EC 4.2.1.51). Catalysed by chorismate mutase / prephenate dehydratase: KGI96_05245.
